Path2Models BMID000000142279: Biosynthesis of vancomycin group antibiotics
Organism: Taylorella equigenitalis 14/56
1 reaction and 1 gene.
The model assigns no subsystems; reactions are grouped by the KEGG pathway of their KEGG reaction, so a group may be only a fragment of its pathway. Arrows are two-way because the pipeline did not curate directions.

1. dTDPglucose 4,6-hydro-lyase (MNXR5009_i), EC 4.2.1.46
   H2O + dTDP-4-dehydro-6-deoxy-alpha-D-glucose <-> dTDP-alpha-D-glucose  (intracellular)
   Genes: KUK_1075